Model Exported from COBRA Toolbox (emilpaulitz/PCM): oxylipin metabolism
Organism: Arabidopsis thaliana
3 reactions and 7 genes.

reaction | equation | compartment | EC | gene rule | PMID
13-lipoperoxidase | O2, oxygen [chloroplast] + [FA0101] FA 18:3(9Z,12Z,15Z) [chloroplastMembrane] => [FA0200] FA 18:3;O2 [(9Z,11E,15Z)-(13S)-Hydroperoxyoctadeca-9,11,15-trienoate] [chloroplastMembrane] | several | 1.13.11.12 | LOC121995832 or LOC122023558 | -
Allene oxide synthase | [FA0200] FA 18:3;O2 [(9Z,11E,15Z)-(13S)-Hydroperoxyoctadeca-9,11,15-trienoate] [chloroplastMembrane] => H2O, water [chloroplast] + [FA0200] FA 18:4;O [(9Z)-(13S)-12,13-Epoxyoctadeca-9,11,15-trienoate] [chloroplastMembrane] | several | 4.2.1.92 | LOC122034245 | -
Allene oxide cyclase | [FA0200] FA 18:4;O [(9Z)-(13S)-12,13-Epoxyoctadeca-9,11,15-trienoate] => [FA0201] FA 18:4;O [(15Z)-12-Oxophyto-10,15-dienoate] | chloroplastMembrane | 5.3.99.6 | LOC121969756 or LOC121974885 or LOC122012396 or LOC122016867 | -

Genes: LOC122034245, LOC121969756, LOC121974885, LOC122012396, LOC122016867, LOC121995832, LOC122023558